1717.498 (emmamglass/PATHGENN): Cysteine and methionine metabolism
Organism: Corynebacterium diphtheriae
25 reactions and 29 genes.
The model file names no subsystems; reactions are grouped by the subsystem or pathway that their identifiers have in BiGG, VMH, KEGG or MetaCyc, so a group may be only a fragment of its pathway.
The model names genes by KEGG entries, such as cdi:DIP1736. These are probably homologs, not this organism's own genes.

- L-Cystine + H2O <-> Thiocysteine + NH3 + Pyruvate in the cytosol. L-Cystine L-Cysteine-Lyase (Deaminating) (EC 4.4.1.1, 4.4.1.8), encoded by cdi:DIP1736.
- Mercaptopyruvate + Sulfite <-> Pyruvate + H2S2O3 in the cytosol. 3-Mercaptopyruvate:cyanide sulfurtransferase (EC 2.8.1.2), encoded by bri:FDF13_08965 or cdip:ERS451417_01271 or cdw:CDPW8_0650 or cdr:CDHC03_1993.
- L-Serine <-> Dehydroalanine + H2O in the cytosol. L-Serine hydro-lyase (deaminating) (EC 4.3.1.17), encoded by cdr:CDHC03_1261 or cdi:DIP0490.
- 3-Mercaptolactate + NAD <-> NADH + H+ + Mercaptopyruvate in the cytosol. 3-Mercaptolactate:NAD+ oxidoreductase (EC 1.1.1.27), encoded by cdt:CDHC01_0367 or cdp:CD241_2145.
- (2R)-3-Sulfolactate + NAD <-> 3-Sulfopyruvate + NADH + H+ in the cytosol. (R)-2-hydroxyacid:NAD+ oxidoreductase (EC 1.1.1.272, 1.1.1.337), encoded by cds:CDC7B_1769.
- Acetyl-CoA + L-Serine <-> O-Acetyl-L-serine + CoA in the cytosol. Serine Acetyltransferase (EC 2.3.1.30), encoded by cdi:DIP1891 or mek:MSKOL_1342.
- H2S + O-Acetyl-L-serine -> Acetate + L-Cysteine in the cytosol. Cysteine Synthase (EC 2.5.1.47, 2.5.1.65), encoded by cds:CDC7B_1849.
- L-Cysteine + H2O -> H2S + NH3 + Pyruvate + H+ in the cytosol. L-Cysteine Hydrogen-Sulfide-Lyase (Deaminating; Pyruvate-Forming) (EC 4.1.99.1, 4.4.1.1, 4.4.1.28), encoded by cdi:DIP1736.
- H2S + O-Acetyl-L-homoserine -> Acetate + Homocysteine in the cytosol. O-Acetyl-L-Homoserine:Hydrogen Sulfide S-(3-Amino-3-Carboxypropyl)Transferase (EC 2.5.1.49, 4.2.99.10), encoded by cdp:CD241_0569.
- Homocysteine + 5-Methyltetrahydrofolate <-> L-Methionine + Tetrahydrofolate in the cytosol. 5-Methyltetrahydrofolate:L-homocysteine S-methyltransferase (EC 2.1.1.13), encoded by cdi:DIP1259.
- H2O + ATP + L-Methionine -> Phosphate + PPi + S-Adenosyl-L-methionine + H+ in the cytosol. Methionine Adenosyltransferase (EC 2.5.1.6), encoded by cdi:DIP1325.
- DNA cytosine + S-Adenosyl-L-methionine <-> DNA 5-methylcytosine + S-Adenosyl-homocysteine + H+ in the cytosol. DNA (cytosine-5-)-methyltransferase (EC 2.1.1.37), encoded by aeq:AEQU_2084 or blau:DQQ01_14690 or ank:AnaeK_3948.
- H2O + S-Adenosyl-homocysteine <-> S-Ribosylhomocysteine + Adenine in the cytosol. S-Adenosyl-L-homocysteine homocysteinylribohydrolase (EC 3.2.2.9), encoded by cdw:CDPW8_2101 or cdb:CDBH8_2112 or cdp:CD241_2032 or cdd:CDCE8392_2039.
- H2O + 5-Methylthioadenosine <-> 5-Methylthio-D-ribose + Adenine in the cytosol. 5'-methylthioadenosine nucleosidase (EC 3.2.2.16, 3.2.2.9), encoded by cdw:CDPW8_2101 or cdb:CDBH8_2112 or cdp:CD241_2032 or cdd:CDCE8392_2039.
- H2O + S-Adenosyl-homocysteine <-> Homocysteine + Adenosine in the cytosol. ADENOSYLHOMOCYSTEINASE-RXN (EC 3.3.1.1), encoded by cdi:DIP0692.
- Homocysteine + 5-Methyltetrahydropteroyltri-L-glutamate -> L-Methionine + Tetrahydropteroyltri-L-glutamate in the cytosol. 5-Methyltetrahydropteroyltriglutamate---Homocysteine S-Methyltransferase (EC 2.1.1.14), encoded by cdi:DIP2167.
- H2O + L-Methionine + trdox <-> L-Methionine S-oxide + trdrd in the cytosol. L-methionine:oxidized-thioredoxin S-oxidoreductase (EC 1.8.4.13, 1.8.4.14), encoded by fis:FIS3754_11970.
- L-Cysteine + O-Acetyl-L-homoserine -> Acetate + H+ + Cystathionine in the cytosol. O-Acetyl-L-Homoserine Succinate-Lyase (Adding Cysteine) (EC 2.5.1.48), encoded by cmv:CMUST_12215.
- L-Cysteine + O-Succinyl-L-homoserine -> Succinate + H+ + (2R)-2-azaniumyl-4-{[(2R)-2-azaniumyl-2-carboxylatoethyl]sulfanyl}butanoate in the cytosol. O-Succinylhomoserine (Thiol)-Lyase (EC 2.5.1.48, 4.2.99.9), encoded by cmv:CMUST_12215.
- (2R)-2-azaniumyl-4-{[(2R)-2-azaniumyl-2-carboxylatoethyl]sulfanyl}butanoate + H2O -> Homocysteine + NH3 + Pyruvate in the cytosol. Beta-cystathionase (EC 4.4.1.8), encoded by cdi:DIP1736.
- Succinyl-CoA + L-Homoserine -> O-Succinyl-L-homoserine + CoA in the cytosol. Homoserine O-Succinyltransferase (EC 2.3.1.46), encoded by cdz:CD31A_0623.
- H2O + O-Succinyl-L-homoserine -> NH3 + Succinate + H+ + 2-Oxobutyrate in the cytosol. METBALT-RXN (EC 2.5.1.48, 4.3.1.-), encoded by cmv:CMUST_12215.
- Acetyl-CoA + L-Homoserine -> O-Acetyl-L-homoserine + CoA in the cytosol. Acetyl-CoA:L-homoserine O-acetyltransferase (EC 2.3.1.31), encoded by cdz:CD31A_0623.
- S-Adenosylmethioninamine + Putrescine <-> 5-Methylthioadenosine + Spermidine + H+ in the cytosol. Putrescine Aminopropyltransferase (EC 2.5.1.16), encoded by nzo:SAMEA4504057_1728.
- Spermine + H+ + 5-Methylthioadenosine <-> Spermidine + S-Adenosylmethioninamine in the cytosol. S-Adenosylmethioninamine:Spermidine 3-Aminopropyltransferase (EC 2.5.1.16, 2.5.1.22), encoded by nzo:SAMEA4504057_1728.

Genes: bri:FDF13_08965, cdip:ERS451417_01271, cdw:CDPW8_0650, cdr:CDHC03_1993, cdi:DIP1736, nzo:SAMEA4504057_1728, cdr:CDHC03_1261, cdi:DIP0490, cdt:CDHC01_0367, cdp:CD241_2145, cdw:CDPW8_2101, cdb:CDBH8_2112, cdp:CD241_2032, cdd:CDCE8392_2039, cds:CDC7B_1769, cdi:DIP1891, mek:MSKOL_1342, aeq:AEQU_2084, blau:DQQ01_14690, ank:AnaeK_3948, cdi:DIP1259, cdi:DIP0692, cdz:CD31A_0623, cdi:DIP2167, cdi:DIP1325, cds:CDC7B_1849, cdp:CD241_0569, cmv:CMUST_12215, fis:FIS3754_11970